A KEGG organism pathway
Organism: Klebsiella pneumoniae CG43 (Prokaryotes > Bacteria > Enterobacteria > Klebsiella)
Projected from a reference pathway through KEGG orthologs, so not all of it need apply to this organism.

[Reaction sequence 1]
1) L-Valine <=> 3-Methyl-2-oxobutanoic acid. L-Valine + 2-Oxoglutarate <=> 3-Methyl-2-oxobutanoic acid + L-Glutamate (R01214, EC 2.6.1.42). Catalysed by branched-chain amino acid aminotransferase: D364_21750.
2) 3-Methyl-2-oxobutanoic acid => 2-Dehydropantoate. 5,10-Methylenetetrahydrofolate + 3-Methyl-2-oxobutanoic acid + H2O <=> Tetrahydrofolate + 2-Dehydropantoate (R01226, EC 2.1.2.11). Catalysed by 3-methyl-2-oxobutanoate hydroxymethyltransferase: panB (D364_00665).
3) 2-Dehydropantoate <=> (R)-Pantoate. (R)-Pantoate + NADP+ <=> 2-Dehydropantoate + NADPH + H+ (R02472, EC 1.1.1.169). Catalysed by 2-dehydropantoate 2-reductase: D364_01930, D364_07175.
4) New starting compound: L-Aspartate => beta-Alanine. L-Aspartate <=> beta-Alanine + CO2 (R00489, EC 4.1.1.11). Catalysed by aspartate 1-decarboxylase: D364_00655.
5) (R)-Pantoate + beta-Alanine => Pantothenate. ATP + (R)-Pantoate + beta-Alanine <=> AMP + Diphosphate + Pantothenate (R02473, EC 6.3.2.1). Catalysed by pantoate--beta-alanine ligase: panC (D364_00660).

[Reaction sequence 2]
1) Pantothenate => D-4'-Phosphopantothenate. ATP + Pantothenate <=> ADP + D-4'-Phosphopantothenate (R03018, EC 2.7.1.33). Catalysed by type I pantothenate kinase: D364_22170.
2) D-4'-Phosphopantothenate => (R)-4'-Phosphopantothenoyl-L-cysteine. CTP + D-4'-Phosphopantothenate + L-Cysteine <=> CMP + Diphosphate + (R)-4'-Phosphopantothenoyl-L-cysteine (R04231, EC 6.3.2.5). Catalysed by phosphopantothenoylcysteine decarboxylase / phosphopantothenate---cysteine ligase: D364_20345.
3) (R)-4'-Phosphopantothenoyl-L-cysteine => Pantetheine 4'-phosphate. (R)-4'-Phosphopantothenoyl-L-cysteine <=> Pantetheine 4'-phosphate + CO2 (R03269, EC 4.1.1.36). Catalysed by phosphopantothenoylcysteine decarboxylase / phosphopantothenate---cysteine ligase: D364_20345.
4) Pantetheine 4'-phosphate <=> Dephospho-CoA. ATP + Pantetheine 4'-phosphate <=> Diphosphate + Dephospho-CoA (R03035, EC 2.7.7.3). Catalysed by pantetheine-phosphate adenylyltransferase: coaD (D364_20320).
5) Dephospho-CoA => CoA. ATP + Dephospho-CoA <=> ADP + CoA (R00130, EC 2.7.1.24). Catalysed by dephospho-CoA kinase: coaE (D364_00485).

[Further reactions]
Pantetheine 4'-phosphate <=> Dephospho-CoA. Dephospho-CoA + H2O <=> Pantetheine 4'-phosphate + AMP (R03036, EC 3.6.1.9). Catalysed by nucleoside triphosphate diphosphatase: mazG (D364_15930).
CoA + Apo-[acyl-carrier protein] => Acyl-carrier protein + Adenosine 3',5'-bisphosphate. CoA + Apo-[acyl-carrier protein] <=> Adenosine 3',5'-bisphosphate + Acyl-carrier protein (R01625, EC 2.7.8.7). Catalysed by holo-[acyl-carrier protein] synthase: acpS (D364_14830); enterobactin synthetase component D / holo-[acyl-carrier protein] synthase: D364_03155.
Acyl-carrier protein => Pantetheine 4'-phosphate + Apo-[acyl-carrier protein]. Acyl-carrier protein + H2O <=> Pantetheine 4'-phosphate + Apo-[acyl-carrier protein] (R01623, EC 3.1.4.14). Catalysed by acyl carrier protein phosphodiesterase: D364_01815.
Pyruvate => (S)-2-Acetolactate. (S)-2-Acetolactate + CO2 <=> 2 Pyruvate (R00226, EC 2.2.1.6). Catalysed by acetolactate synthase I/II/III large subunit: D364_00365, D364_10580, D364_15725, D364_17295, D364_20825, D364_21740; acetolactate synthase I/III small subunit: ilvH (D364_00370), D364_20820; acetolactate synthase II small subunit: ilvM (D364_21745).
(S)-2-Acetolactate => (R)-2,3-Dihydroxy-3-methylbutanoate. (R)-2,3-Dihydroxy-3-methylbutanoate + NADP+ <=> (S)-2-Acetolactate + NADPH + H+ (R04439, EC 1.1.1.86). Catalysed by ketol-acid reductoisomerase: D364_21770.
(R)-2,3-Dihydroxy-3-methylbutanoate => 3-Methyl-2-oxobutanoic acid. (R)-2,3-Dihydroxy-3-methylbutanoate <=> 3-Methyl-2-oxobutanoic acid + H2O (R04441, EC 4.2.1.9). Catalysed by dihydroxy-acid dehydratase: D364_21755.
3-Ureidopropionate => beta-Alanine. 3-Ureidopropionate + H2O <=> beta-Alanine + CO2 + Ammonia (R00905, EC 3.5.1.6). Catalysed by beta-ureidopropionase / N-carbamoyl-L-amino-acid hydrolase: D364_05030.
Pantetheine => Pantetheine 4'-phosphate. ATP + Pantetheine <=> ADP + Pantetheine 4'-phosphate (R02971, EC 2.7.1.33). Catalysed by type I pantothenate kinase: D364_22170.
N-((R)-Pantothenoyl)-L-cysteine => (R)-4'-Phosphopantothenoyl-L-cysteine. ATP + N-((R)-Pantothenoyl)-L-cysteine <=> ADP + (R)-4'-Phosphopantothenoyl-L-cysteine (R04391, EC 2.7.1.33). Catalysed by type I pantothenate kinase: D364_22170.

The pathway described above: Pantothenate and CoA biosynthesis - Klebsiella pneumoniae CG43
KEGG pathway kpi00770
Class: Metabolism > Metabolism of cofactors and vitamins

[Modules complete in this genome]
Valine/isoleucine biosynthesis, pyruvate => valine / 2-oxobutanoate => isoleucine (M00019)
Pantothenate biosynthesis, valine/L-aspartate => pantothenate (M00119)
Coenzyme A biosynthesis, pantothenate => CoA (M00120)
